Cardiolipin Biosynthesis CL(16:0/i-16:0/18:0/25:0) (SMP0513187)

Organism: Mus musculus
Category: Metabolite Pathway / Metabolic

Summary:
Cardiolipin (CL) is an important component of the inner mitochondrial membrane where it constitutes about 20% of the total lipid composition. It is essential for the optimal function of numerous enzymes that are involved in mitochondrial energy metabolism (Wikipedia). Cardiolipin biosynthesis occurs mainly in the mitochondria, but there also exists an alternative synthesis route for CDP-diacylglycerol that takes place in the endoplasmic reticulum. This second route may supplement this pathway. All membrane-localized enzymes are coloured dark green in the image. First, dihydroxyacetone phosphate (or glycerone phosphate) from glycolysis is used by the cytosolic enzyme glycerol-3-phosphate dehydrogenase [NAD(+)] to synthesize sn-glycerol 3-phosphate. Second, the mitochondrial outer membrane enzyme glycerol-3-phosphate acyltransferase esterifies an acyl-group to the sn-1 position of sn-glycerol 3-phosphate to form 1-acyl-sn-glycerol 3-phosphate (lysophosphatidic acid or LPA). Third, the enzyme 1-acyl-sn-glycerol-3-phosphate acyltransferase converts LPA into phosphatidic acid (PA or 1,2-diacyl-sn-glycerol 3-phosphate) by esterifying an acyl-group to the sn-2 position of the glycerol backbone. PA is then transferred to the inner mitochondrial membrane to continue cardiolipin synthesis. Fourth, magnesium-dependent phosphatidate cytidylyltransferase catalyzes the conversion of PA into CDP-diacylglycerol. Fifth, CDP-diacylglycerol--glycerol-3-phosphate 3-phosphatidyltransferase synthesizes phosphatidylglycerophosphate (PGP). Sixth, phosphatidylglycerophosphatase and protein-tyrosine phosphatase dephosphorylates PGP to form phosphatidylglycerol (PG). Last, cardiolipin synthase catalyzes the synthesis of cardiolipin by transferring a phosphatidyl group from a second CDP-diacylglycerol to PG. It requires a divalent metal cation cofactor.

Reactions among these elements:
1. Dihydroxyacetone phosphate + NADH => Glycerol 3-phosphate + NAD; catalysed by Glycerol-3-phosphate dehydrogenase [NAD(+)], cytoplasmic (Gpd1)

Proteins:
Glycerol-3-phosphate dehydrogenase [NAD(+)], cytoplasmic (Gpd1, P13707); Glycerol-3-phosphate dehydrogenase [NAD(+)], cytoplasmic (Gpd1, Q5DTS5); 1-Acyl-sn-glycerol-3-phosphate acyltransferase epsilon (Agpat5, Q9D1E8); 1-acyl-sn-glycerol-3-phosphate acyltransferase epsilon (Agpat5, Q8CGN6); Phosphatidate cytidylyltransferase 2 (Cds2, Q99L43); Phosphatidate cytidylyltransferase 2 (Cds2, Q6NSU1); CDP-diacylglycerol--glycerol-3-phosphate 3-phosphatidyltransferase, mitochondrial (Pgs1, Q8BHF7); CDP-diacylglycerol--glycerol-3-phosphate 3-phosphatidyltransferase, mitochondrial (Pgs1, Q8R4R7); Phosphatidylglycerophosphatase and protein-tyrosine phosphatase 1 (Ptpmt1, Q66GT5); Phosphatidylglycerophosphatase and protein-tyrosine phosphatase 1 (Ptpmt1, Q9D622); Glycerol-3-phosphate acyltransferase; Cardiolipin synthase

Genes in the diagram:
Gpam, Crls1

Metabolites:
CDP-DG(18:0/25:0); Coenzyme A; Cytidine monophosphate; Cytidine triphosphate; Dihydroxyacetone phosphate; Glycerol 3-phosphate; Hydrogen Ion; Isohexadecanoyl-CoA; LysoPA(16:0/0:0); NAD; NADH; PG(16:0/16:0); Phosphate; Pyrophosphate; Water

References:
PMID 3027100, PMID 3755721, PMID 3015943, PMID 1721057, PMID 16682971, PMID 16141072